bin58.mdl (vicru93/Community-scale-metabolic-modelling-in-AD): Pantothenate and CoA biosynthesis
Organism: an organism or community that the file does not name
13 reactions and 16 genes.
The model file names no subsystems; reactions are grouped by the subsystem or pathway that their identifiers have in BiGG, VMH, KEGG or MetaCyc, so a group may be only a fragment of its pathway.

1. CoA:apo-[acyl-carrier-protein] pantetheinephosphotransferase, EC 2.7.8.7, 2.7.8.-
   CoA + apo-ACP <-> Adenosine 3-5-bisphosphate + ACP  (cytosol)
   Genes: bin58.fa_assembly.RAST.CDS.732_mRNA and bin58.fa_assembly.RAST.CDS.732
   Rhea 12071; KEGG R01625; MetaNetX MNXR95403, MNXR107095

2. ATP:pantothenate 4'-phosphotransferase, EC 2.7.1.33
   ATP + PAN -> ADP + H+ + 4-phosphopantothenate  (cytosol)
   Genes: bin58.fa_assembly.RAST.CDS.859 and bin58.fa_assembly.RAST.CDS.859_mRNA
   Rhea 16374, 16376; KEGG R03018; MetaNetX MNXR139165, MNXR103050

3. (R)-4'-Phosphopantothenate:L-cysteine ligase, EC 6.3.2.5
   CTP + L-Cysteine + 4-phosphopantothenate -> PPi + CMP + 2 H+ + (R)-4'-Phosphopantothenoyl-L-cysteine  (cytosol)
   Genes: bin58.fa_assembly.RAST.CDS.1075
   Rhea 19400, 19398; KEGG R04231; MetaNetX MNXR103119

4. N-[(R)-4'-Phosphopantothenoyl]-L-cysteine carboxy-lyase, EC 4.1.1.36
   H+ + (R)-4'-Phosphopantothenoyl-L-cysteine -> CO2 + Phosphopantetheine  (cytosol)
   Genes: bin58.fa_assembly.RAST.CDS.1075
   Rhea 16794, 16796; KEGG R03269; MetaNetX MNXR141985, MNXR138714

5. ATP:pantetheine-4'-phosphate adenylyltransferase, EC 2.7.7.3
   ATP + Phosphopantetheine -> PPi + Dephospho-CoA  (cytosol)
   Genes: bin58.fa_assembly.RAST.CDS.138_mRNA and bin58.fa_assembly.RAST.CDS.138
   Rhea 19802, 19804; KEGG R03035; MetaNetX MNXR141973, MNXR138056

6. ATP:dephospho-CoA 3'-phosphotransferase, EC 2.7.1.24
   ATP + Dephospho-CoA -> ADP + CoA + H+  (cytosol)
   Genes: bin58.fa_assembly.RAST.CDS.693_mRNA and bin58.fa_assembly.RAST.CDS.693
   Rhea 18248, 18246; KEGG R00130; MetaNetX MNXR97762

7. (R)-4'-Phosphopantothenate:L-cysteine ligase, EC 6.3.2.51, 6.3.2.5
   ATP + L-Cysteine + 4-phosphopantothenate -> PPi + AMP + 2 H+ + (R)-4'-Phosphopantothenoyl-L-cysteine  (cytosol)
   Genes: bin58.fa_assembly.RAST.CDS.1075
   Rhea 25157, 25159; KEGG R04230; MetaNetX MNXR103120

8. ATP:pantothenate 4'-phosphotransferase, EC 2.7.1.33
   ATP + N-Pantothenoylcysteine -> ADP + H+ + (R)-4'-Phosphopantothenoyl-L-cysteine  (cytosol)
   Genes: bin58.fa_assembly.RAST.CDS.859 and bin58.fa_assembly.RAST.CDS.859_mRNA
   KEGG R04391; MetaNetX MNXR95866

9. (R)-Pantoate:NADP+ 2-oxidoreductase, EC 1.1.1.169
   NADP + Pantoate <-> NADPH + H+ + 2-Dehydropantoate  (cytosol)
   Genes: bin58.fa_assembly.RAST.CDS.707_mRNA and bin58.fa_assembly.RAST.CDS.707
   Rhea 16235, 16236; KEGG R02472; MetaNetX MNXR97779, MNXR141943

10. 5,10-Methylenetetrahydrofolate:3-methyl-2-oxobutanoate hydroxymethyltransferase, EC 2.1.2.11
   H2O + 3-Methyl-2-oxobutanoate + 5-10-Methylenetetrahydrofolate <-> Tetrahydrofolate + 2-Dehydropantoate  (cytosol)
   Genes: bin58.fa_assembly.RAST.CDS.867 and bin58.fa_assembly.RAST.CDS.867_mRNA
   Rhea 11827; KEGG R01226; MetaNetX MNXR141870, MNXR139028

11. ATP:pantothenate 4'-phosphotransferase, EC 2.7.1.33, 2.7.1.34
   ATP + Pantetheine -> ADP + H+ + Phosphopantetheine  (cytosol)
   Genes: bin58.fa_assembly.RAST.CDS.859 and bin58.fa_assembly.RAST.CDS.859_mRNA
   Rhea 22475; KEGG R02971; MetaNetX MNXR138055, MNXR141971

12. 2,3-Dihydroxy-3-methylbutanoate:NADP+ oxidoreductase (isomerizing), EC 1.1.1.86
   NADPH + H+ + ALCTT <-> NADP + 2,3-Dihydroxy-isovalerate  (cytosol)
   Genes: bin58.fa_assembly.RAST.CDS.1208
   KEGG R03051; MetaNetX MNXR107913

13. 2,3-Dihydroxy-3-methylbutanoate hydro-lyase, EC 4.2.1.9
   2,3-Dihydroxy-isovalerate -> H2O + 3-Methyl-2-oxobutanoate  (cytosol)
   Genes: bin58.fa_assembly.RAST.CDS.1211_mRNA and bin58.fa_assembly.RAST.CDS.1211
   Rhea 20939, 24810; KEGG R01209; MetaNetX MNXR106867